Organism: Homo sapiens
Category: Metabolite Pathway / Metabolic

Description
A triglyceride (TG, triacylglycerol, TAG, or triacylglyceride) is an ester derived from glycerol and three fatty acids. Triglycerides are the main constituents of body fat in humans and other animals, as well as vegetable fat. They are also present in the blood to enable the bidirectional transference of adipose fat and blood glucose from the liver, and are a major component of human skin oils. (Wikipedia) De novo biosynthesis of triglycerides is also known as the phosphatidic acid pathway, and it is mainly associated with the liver and adipose tissue. All membrane-localized enzymes are coloured dark green in the image. First, dihydroxyacetone phosphate (or glycerone phosphate) from glycolysis is used by the cytosolic enzyme glycerol-3-phosphate dehydrogenase [NAD(+)] to synthesize sn-glycerol 3-phosphate. Second, the mitochondrial outer membrane enzyme glycerol-3-phosphate acyltransferase esterifies an acyl-group to the sn-1 position of sn-glycerol 3-phosphate to form 1-acyl-sn-glycerol 3-phosphate (lysophosphatidic acid or LPA). The next three steps are localized to the endoplasmic reticulum membrane. The enzyme 1-acyl-sn-glycerol-3-phosphate acyltransferase converts LPA into phosphatidic acid (1,2-diacyl-sn-glycerol 3-phosphate) by esterifying an acyl-group to the sn-2 position of the glycerol backbone. Next, magnesium-dependent phosphatidate phosphatase catalyzes the conversion of phosphatidic acid into diacylglycerol. Last, the enzyme diacylglycerol O-acyltransferase synthesizes triacylglycerol from diacylglycerol and a fatty acyl-CoA.

Reactions and transport
1. NADH + Dihydroxyacetone phosphate + Hydrogen Ion => NAD + Glycerol 3-phosphate; catalyst: Glycerol-3-phosphate dehydrogenase [NAD(+)], cytoplasmic (GPD1)
2. Pentadecanoyl-CoA + Glycerol 3-phosphate => Coenzyme A + LPA(15:0/0:0); catalyst: Glycerol-3-phosphate acyltransferase 1, mitochondrial (GPAM)
3. Stearoyl-CoA + LPA(15:0/0:0) => Coenzyme A + PA(15:0/18:0); catalyst: 1-acyl-sn-glycerol-3-phosphate acyltransferase alpha (AGPAT1)
4. PA(15:0/18:0) + Water => DG(15:0/18:0/0:0) + Phosphate; catalyst: Phosphatidate phosphatase LPIN1 (LPIN1)
5. DG(15:0/18:0/0:0) + Oleoyl-CoA => Coenzyme A + TG(15:0/18:0/18:1(9Z)); catalyst: Diacylglycerol O-acyltransferase 1 (DGAT1)

Linked pathways
Glycolysis via Dihydroxyacetone phosphate

Proteins
Glycerol-3-phosphate acyltransferase 1, mitochondrial (GPAM, Q9HCL2); Glycerol-3-phosphate dehydrogenase [NAD(+)], cytoplasmic (GPD1, P21695); 1-acyl-sn-glycerol-3-phosphate acyltransferase alpha (AGPAT1, Q99943); Diacylglycerol O-acyltransferase 1 (DGAT1, O75907); Phosphatidate phosphatase LPIN1 (LPIN1, Q14693)

Metabolites
Coenzyme A; DG(15:0/18:0/0:0); Dihydroxyacetone phosphate; Glycerol 3-phosphate; Hydrogen Ion; LPA(15:0/0:0); NAD; NADH; Oleoyl-CoA; PA(15:0/18:0); Pentadecanoyl-CoA; Phosphate; Stearoyl-CoA; TG(15:0/18:0/18:1(9Z)); Water

References
PMID 18238778, PMID 21873652, PMID 16214399, PMID 8944226, PMID 24549054, PMID 7772607, PMID 14702039, PMID 17974005

Pathway: De Novo Triacylglycerol Biosynthesis TG(15:0/18:0/18:1(9Z)) (SMP0017009, PW017884)